Microbial metabolism in diverse environments - Limnobaculum zhutongyuii (part 2 of 2)
KEGG pathway prag01120
Organism: Limnobaculum zhutongyuii (Prokaryotes > Bacteria > Enterobacteria > Limnobaculum)
Genes are placed on KEGG's reference pathway by orthology. The organism may not use every step.

## Further reactions
* (S)-3-Hydroxybutanoyl-CoA <=> Acetoacetyl-CoA. (S)-3-Hydroxybutanoyl-CoA + NADP+ <=> Acetoacetyl-CoA + NADPH + H+ (R01976, EC 1.1.1.157). Catalysed by 3-hydroxybutyryl-CoA dehydrogenase: EKN56_03695.
* L-Glutamate <=> L-Glutamine. 2 L-Glutamate + NADP+ <=> L-Glutamine + 2-Oxoglutarate + NADPH + H+ (R00114, EC 1.4.1.13). Catalysed by glutamate synthase (NADPH) large chain: gltB; glutamate synthase (NADPH) small chain: EKN56_16030.
* 2-Oxoglutarate <=> Succinyl-CoA. 2-Oxoglutarate + CoA + NAD+ <=> Succinyl-CoA + CO2 + NADH + H+ (R08549, EC 1.2.1.105). Catalysed by 2-oxoglutarate dehydrogenase E1 component: sucA (EKN56_10690); dihydrolipoyl dehydrogenase: EKN56_00760, lpdA; 2-oxoglutarate dehydrogenase E2 component (dihydrolipoamide succinyltransferase): odhB (EKN56_10685).
* L-Glutamate <=> L-Glutamyl-tRNA(Glu). tRNA(Glu) + L-Glutamate + ATP <=> L-Glutamyl-tRNA(Glu) + Diphosphate + AMP (R05578, EC 6.1.1.17). Catalysed by glutamyl-tRNA synthetase: EKN56_16895.
* L-Glutamyl-tRNA(Glu) <=> (S)-4-Amino-5-oxopentanoate. L-Glutamyl-tRNA(Glu) + NADPH + H+ <=> (S)-4-Amino-5-oxopentanoate + tRNA(Glu) + NADP+ (R04109, EC 1.2.1.70). Catalysed by glutamyl-tRNA reductase: EKN56_09255.
* (S)-4-Amino-5-oxopentanoate <=> 5-Aminolevulinate. 5-Aminolevulinate <=> (S)-4-Amino-5-oxopentanoate (R02272, EC 5.4.3.8). Catalysed by glutamate-1-semialdehyde 2,1-aminomutase: hemL (EKN56_13485).
* 5-Aminolevulinate <=> Porphobilinogen. 2 5-Aminolevulinate <=> Porphobilinogen + 2 H2O (R00036, EC 4.2.1.24). Catalysed by porphobilinogen synthase: hemB (EKN56_19085).
* Porphobilinogen <=> Hydroxymethylbilane. 4 Porphobilinogen + H2O <=> Hydroxymethylbilane + 4 Ammonia (R00084, EC 2.5.1.61). Catalysed by hydroxymethylbilane synthase: hemC (EKN56_01025).
* Hydroxymethylbilane <=> Uroporphyrinogen III. Hydroxymethylbilane <=> Uroporphyrinogen III + H2O (R03165, EC 4.2.1.75). Catalysed by uroporphyrinogen-III synthase: EKN56_01020.
* Uroporphyrinogen III <=> Precorrin 2. 2 S-Adenosyl-L-methionine + Uroporphyrinogen III <=> 2 S-Adenosyl-L-homocysteine + Precorrin 2 (R03194, EC 2.1.1.107). Catalysed by uroporphyrin-III C-methyltransferase / precorrin-2 dehydrogenase / sirohydrochlorin ferrochelatase: cobA (EKN56_11290); uroporphyrin-III C-methyltransferase: EKN56_01015.
* Precorrin 2 <=> Sirohydrochlorin. Precorrin 2 + NAD+ <=> Sirohydrochlorin + NADH + H+ (R03947, EC 1.3.1.76). Catalysed by uroporphyrin-III C-methyltransferase / precorrin-2 dehydrogenase / sirohydrochlorin ferrochelatase: cobA.
* 3-Phospho-D-glycerate <=> 3-Phosphonooxypyruvate. 3-Phospho-D-glycerate + NAD+ <=> 3-Phosphonooxypyruvate + NADH + H+ (R01513, EC 1.1.1.95). Catalysed by D-3-phosphoglycerate dehydrogenase / 2-oxoglutarate reductase: EKN56_02830.
* Glycerone phosphate <=> Methylglyoxal. Glycerone phosphate <=> Methylglyoxal + Orthophosphate (R01016, EC 4.2.3.3). Catalysed by methylglyoxal synthase: EKN56_06660.
* D-Ribose 5-phosphate <=> 5-Phospho-alpha-D-ribose 1-diphosphate. ATP + D-Ribose 5-phosphate <=> AMP + 5-Phospho-alpha-D-ribose 1-diphosphate (R01049, EC 2.7.6.1). Catalysed by ribose-phosphate pyrophosphokinase: EKN56_09270.
* L-Serine <=> O-Acetyl-L-serine. L-Serine + Acetyl-CoA <=> O-Acetyl-L-serine + CoA (R00586, EC 2.3.1.30). Catalysed by serine O-acetyltransferase: EKN56_19375.
* Hydrogen sulfide + O-Acetyl-L-serine <=> Acetate + L-Cysteine. O-Acetyl-L-serine + Hydrogen sulfide <=> L-Cysteine + Acetate (R00897, EC 2.5.1.47). Catalysed by cysteine synthase: EKN56_11615, cysK (EKN56_17005).
* L-Serine <=> 5,10-Methylenetetrahydromethanopterin. L-Serine + 5,6,7,8-Tetrahydromethanopterin <=> 5,10-Methylenetetrahydromethanopterin + Glycine + H2O (R09099, EC 2.1.2.1). Catalysed by glycine hydroxymethyltransferase: EKN56_17720.
* 2-Phospho-D-glycerate <=> 3-Phospho-D-glycerate (R01518, EC 5.4.2.11, 5.4.2.12). Catalysed by 2,3-bisphosphoglycerate-dependent phosphoglycerate mutase: EKN56_10315; 2,3-bisphosphoglycerate-independent phosphoglycerate mutase: EKN56_19395; 2,3-bisphosphoglycerate-dependent phosphoglycerate mutase: gpmB (EKN56_14290).
* alpha-D-Glucose 6-phosphate <=> beta-D-Fructose 6-phosphate (R02740, EC 5.3.1.9). Catalysed by glucose-6-phosphate isomerase: EKN56_16645.
* 4-Maleylacetoacetate <=> 4-Fumarylacetoacetate (R03181, EC 5.2.1.2). Catalysed by maleylacetoacetate isomerase: maiA (EKN56_19225).
* 2,5-Dihydroxybenzoate <=> Maleylpyruvate. 2,5-Dihydroxybenzoate + Oxygen <=> Maleylpyruvate (R02656, EC 1.13.11.4). Catalysed by gentisate 1,2-dioxygenase: gtdA (EKN56_19235).
* 3-Fumarylpyruvate <=> Fumarate + Pyruvate. 3-Fumarylpyruvate + H2O <=> Fumarate + Pyruvate (R01085, EC 3.7.1.20). Catalysed by fumarylpyruvate hydrolase: EKN56_19230.
* 4-Hydroxybenzoate <=> Phenol. 4-Hydroxybenzoate <=> Phenol + CO2 (R01238, EC 4.1.1.61). Catalysed by flavin prenyltransferase: EKN56_06150.
* Formate <=> CO2. Formate + NAD+ <=> H+ + CO2 + NADH (R00519, EC 1.17.1.9). Catalysed by formate dehydrogenase major subunit: EKN56_03605, fdnG (EKN56_19990).
* 3-Hydroxybenzoate <=> 2,5-Dihydroxybenzoate. 3-Hydroxybenzoate + Oxygen + NADH + H+ <=> 2,5-Dihydroxybenzoate + NAD+ + H2O (R02589, EC 1.14.13.24). Catalysed by 3-hydroxybenzoate 6-monooxygenase: EKN56_19220.
* S-(Hydroxymethyl)glutathione <=> S-Formylglutathione. S-(Hydroxymethyl)glutathione + NAD+ <=> S-Formylglutathione + NADH + H+ (R06983, EC 1.1.1.284). Catalysed by S-(hydroxymethyl)glutathione dehydrogenase / alcohol dehydrogenase: EKN56_07775.
* S-Formylglutathione <=> Formate. S-Formylglutathione + H2O <=> Formate + Glutathione (R00527, EC 3.1.2.12). Catalysed by S-formylglutathione hydrolase: fghA (EKN56_07780).
* D-Gluconic acid <=> 6-Phospho-D-gluconate. ATP + D-Gluconic acid <=> ADP + 6-Phospho-D-gluconate (R01737, EC 2.7.1.12). Catalysed by gluconokinase: EKN56_01115.
* D-Gluconic acid <=> 2-Keto-D-gluconic acid. D-Gluconic acid + NADP+ <=> 2-Keto-D-gluconic acid + NADPH + H+ (R01739, EC 1.1.1.215). Catalysed by glyoxylate/hydroxypyruvate/2-ketogluconate reductase: ghrB.
* D-Gluconic acid <=> 2-Keto-D-gluconic acid. D-Gluconic acid + FAD <=> 2-Keto-D-gluconic acid + FADH2 (R01741, EC 1.1.99.3). Catalysed by gluconate 2-dehydrogenase alpha chain: EKN56_19515; gluconate 2-dehydrogenase gamma chain: EKN56_19520.
* 2-Dehydro-3-deoxy-D-gluconate <=> (4S)-4,6-Dihydroxy-2,5-dioxohexanoate. 2-Dehydro-3-deoxy-D-gluconate + NAD+ <=> (4S)-4,6-Dihydroxy-2,5-dioxohexanoate + NADH + H+ (R01542, EC 1.1.1.127). Catalysed by 2-dehydro-3-deoxy-D-gluconate 5-dehydrogenase: kduD (EKN56_15355).
* L-Aspartate 4-semialdehyde <=> (2S,4S)-4-Hydroxy-2,3,4,5-tetrahydrodipicolinate. L-Aspartate 4-semialdehyde + Pyruvate <=> (2S,4S)-4-Hydroxy-2,3,4,5-tetrahydrodipicolinate + H2O (R10147, EC 4.3.3.7). Catalysed by 4-hydroxy-tetrahydrodipicolinate synthase: EKN56_00245, EKN56_09100, EKN56_17200.
* 2-Oxohept-3-enedioate <=> 2,4-Dihydroxyhept-2-enedioate. 2-Oxohept-3-enedioate + H2O <=> 2,4-Dihydroxyhept-2-enedioate (R04132, EC 4.2.1.-). Catalysed by 2-oxo-hept-3-ene-1,7-dioate hydratase: hpaH (EKN56_03305).
* Ammonia <=> L-Glutamine. ATP + L-Glutamate + Ammonia <=> ADP + Orthophosphate + L-Glutamine (R00253, EC 6.3.1.2). Catalysed by glutamine synthetase: EKN56_00385.
* Dimethyl sulfide <=> Dimethyl sulfoxide. Dimethyl sulfide + Menaquinone + H2O <=> Dimethyl sulfoxide + Menaquinol (R09501, EC 1.8.5.3). Catalysed by anaerobic dimethyl sulfoxide reductase subunit A: EKN56_15685; anaerobic dimethyl sulfoxide reductase subunit B: dmsB (EKN56_15680); anaerobic dimethyl sulfoxide reductase subunit C: EKN56_05115, EKN56_15675.
* 3'-Phosphoadenylyl sulfate <=> Adenylyl sulfate. 3'-Phosphoadenylyl sulfate + H2O <=> Adenylyl sulfate + Orthophosphate (R00508, EC 3.1.3.7). Catalysed by 3'(2'), 5'-bisphosphate nucleotidase: cysQ (EKN56_01780).
* O-Succinyl-L-homoserine + Hydrogen sulfide <=> L-Homocysteine + Succinate (R01288, EC 2.5.1.48). Catalysed by cystathionine gamma-synthase: EKN56_00685.
* Thiosulfate <=> Sulfite. Thiosulfate + Cyanide ion <=> Sulfite + Thiocyanate (R01931, EC 2.8.1.1). Catalysed by thiosulfate sulfurtransferase: glpE (EKN56_18935); thiosulfate sulfurtransferase: pspE (EKN56_17490).
* Thiosulfate <=> Hydrogen sulfide. Thiosulfate + Menaquinol <=> Sulfite + Hydrogen sulfide + Menaquinone (R10149, EC 1.8.5.5). Catalysed by thiosulfate reductase cytochrome b subunit: EKN56_13495.
* Carbamoyl phosphate <=> Ammonia + CO2. ATP + Ammonia + HCO3- <=> ADP + Carbamoyl phosphate + H2O (R00150, EC 2.7.2.2). Catalysed by carbamate kinase: arcC (EKN56_03580).
* D-Glucose 1-phosphate <=> UDP-glucose. UTP + D-Glucose 1-phosphate <=> Diphosphate + UDP-glucose (R00289, EC 2.7.7.9). Catalysed by UTP--glucose-1-phosphate uridylyltransferase: galU (EKN56_06520).
* UDP-glucose <=> UDP-glucuronate. UDP-glucose + H2O + 2 NAD+ <=> UDP-glucuronate + 2 NADH + 2 H+ (R00286, EC 1.1.1.22). Catalysed by UDPglucose 6-dehydrogenase: EKN56_06525.
* O-Phospho-L-serine <=> L-Serine. O-Phospho-L-serine + H2O <=> L-Serine + Orthophosphate (R00582, EC 3.1.3.3). Catalysed by phosphoserine phosphatase: EKN56_14395.
* (R)-Lactate <=> Pyruvate. (R)-Lactate + NAD+ <=> Pyruvate + NADH + H+ (R00704, EC 1.1.1.28). Catalysed by D-lactate dehydrogenase: EKN56_07460.
* Ethanol <=> Acetaldehyde. Ethanol + NADP+ <=> Acetaldehyde + NADPH + H+ (R00746, EC 1.1.1.2). Catalysed by alcohol dehydrogenase (NADP+): EKN56_19950.
* Ethanol <=> Acetaldehyde. Ethanol + NAD+ <=> Acetaldehyde + NADH + H+ (R00754, EC 1.1.1.1). Catalysed by S-(hydroxymethyl)glutathione dehydrogenase / alcohol dehydrogenase: EKN56_07775; acetaldehyde dehydrogenase / alcohol dehydrogenase: adhE.
* D-Fructose 1-phosphate <=> Glycerone phosphate. D-Fructose 1-phosphate <=> Glycerone phosphate + D-Glyceraldehyde (R02568, EC 4.1.2.13). Catalysed by fructose-bisphosphate aldolase, class II: fbaA, EKN56_14660.
* D-Glucose 1-phosphate <=> alpha-D-Glucose. D-Glucose 1-phosphate + H2O <=> alpha-D-Glucose + Orthophosphate (R00947, EC 3.1.3.10). Catalysed by glucose-1-phosphatase: EKN56_09125; glucose-1-phosphatase: yihX (EKN56_00400).
* alpha-D-Glucose <=> beta-D-Glucose (R01602, EC 5.1.3.3). Catalysed by aldose 1-epimerase: galM (EKN56_10310), EKN56_15375.
* D-Glucose 1-phosphate <=> alpha-D-Glucose 6-phosphate (R00959, EC 5.4.2.2). Catalysed by phosphoglucomutase: EKN56_10755.
* Butanal <=> Butanoyl-CoA. Butanal + CoA + NAD+ <=> Butanoyl-CoA + NADH + H+ (R01172, EC 1.2.1.10). Catalysed by acetaldehyde dehydrogenase / alcohol dehydrogenase: adhE.
* Benzoyl phosphate <=> Benzoate. Benzoyl phosphate + H2O <=> Benzoate + Orthophosphate (R01421, EC 3.6.1.7). Catalysed by acylphosphatase: EKN56_18175.
* D-Glucuronate <=> D-Fructuronate (R01482, EC 5.3.1.12). Catalysed by glucuronate isomerase: uxaC.
* Pyridoxamine <=> Pyridoxal. Pyridoxamine + H2O + Oxygen <=> Pyridoxal + Ammonia + Hydrogen peroxide (R01710, EC 1.4.3.5). Catalysed by pyridoxamine 5'-phosphate oxidase: pdxH (EKN56_08475).
* Pyridoxine <=> Pyridoxal. Pyridoxine + Oxygen <=> Pyridoxal + Hydrogen peroxide (R01711, EC 1.4.3.5). Catalysed by pyridoxamine 5'-phosphate oxidase: pdxH.
* L-Homoserine <=> O-Phospho-L-homoserine. ATP + L-Homoserine <=> ADP + O-Phospho-L-homoserine (R01771, EC 2.7.1.39). Catalysed by homoserine kinase: EKN56_14265.
* O-Phospho-L-homoserine <=> L-Threonine. O-Phospho-L-homoserine + H2O <=> L-Threonine + Orthophosphate (R01466, EC 4.2.3.1). Catalysed by threonine synthase: EKN56_01725, EKN56_14260.
* L-Threonine <=> Glycine. L-Threonine <=> Glycine + Acetaldehyde (R00751, EC 4.1.2.48). Catalysed by threonine aldolase: EKN56_07375.
* L-Homoserine <=> L-Aspartate 4-semialdehyde. L-Homoserine + NAD+ <=> L-Aspartate 4-semialdehyde + NADH + H+ (R01773, EC 1.1.1.3). Catalysed by bifunctional aspartokinase / homoserine dehydrogenase 1: thrA; bifunctional aspartokinase / homoserine dehydrogenase 2: EKN56_00690.
* L-Homoserine <=> L-Aspartate 4-semialdehyde. L-Homoserine + NADP+ <=> L-Aspartate 4-semialdehyde + NADPH + H+ (R01775, EC 1.1.1.3). Catalysed by bifunctional aspartokinase / homoserine dehydrogenase 1: thrA; bifunctional aspartokinase / homoserine dehydrogenase 2: EKN56_00690.
* L-Homoserine <=> O-Succinyl-L-homoserine. Succinyl-CoA + L-Homoserine <=> CoA + O-Succinyl-L-homoserine (R01777, EC 2.3.1.46). Catalysed by homoserine O-succinyltransferase/O-acetyltransferase: EKN56_16695.
* L-Rhamnose <=> L-Rhamnulose (R02437, EC 5.3.1.14). Catalysed by L-rhamnose isomerase: EKN56_19575.
* L-Rhamnulose <=> L-Rhamnulose 1-phosphate. ATP + L-Rhamnulose <=> ADP + L-Rhamnulose 1-phosphate (R03014, EC 2.7.1.5). Catalysed by rhamnulokinase: EKN56_19580.
* L-Rhamnulose 1-phosphate <=> (S)-Lactaldehyde + Glycerone phosphate. L-Rhamnulose 1-phosphate <=> Glycerone phosphate + (S)-Lactaldehyde (R02263, EC 4.1.2.19). Catalysed by rhamnulose-1-phosphate aldolase: rhaD (EKN56_19570).
* L-Rhamnonate <=> 2-Dehydro-3-deoxy-L-rhamnonate. L-Rhamnonate <=> 2-Dehydro-3-deoxy-L-rhamnonate + H2O (R03774, EC 4.2.1.90). Catalysed by L-rhamnonate dehydratase: EKN56_09095.
* D-Mannonate <=> D-Fructuronate. D-Mannonate + NAD+ <=> D-Fructuronate + NADH + H+ (R02454, EC 1.1.1.57). Catalysed by fructuronate reductase: EKN56_02350, EKN56_18710.
* Trimethylamine N-oxide <=> Trimethylamine. Trimethylamine + 2 Ferricytochrome c + H2O <=> Trimethylamine N-oxide + 2 Ferrocytochrome c + 2 H+ (R02560, EC 1.7.2.3). Catalysed by trimethylamine-N-oxide reductase (cytochrome c): torA (EKN56_14580); trimethylamine-N-oxide reductase (cytochrome c): EKN56_09400, torA (EKN56_15815).
* 4-Hydroxyphenylacetate <=> 3,4-Dihydroxyphenylacetate. 4-Hydroxyphenylacetate + Oxygen + NADH + H+ <=> 3,4-Dihydroxyphenylacetate + NAD+ + H2O (R02698, EC 1.14.14.9). Catalysed by 4-hydroxyphenylacetate 3-monooxygenase: EKN56_03285.
* N-Succinyl-LL-2,6-diaminoheptanedioate <=> LL-2,6-Diaminoheptanedioate. N-Succinyl-LL-2,6-diaminoheptanedioate + H2O <=> Succinate + LL-2,6-Diaminoheptanedioate (R02734, EC 3.5.1.18). Catalysed by succinyl-diaminopimelate desuccinylase: dapE (EKN56_17145).
* LL-2,6-Diaminoheptanedioate <=> meso-2,6-Diaminoheptanedioate (R02735, EC 5.1.1.7). Catalysed by diaminopimelate epimerase: EKN56_01050.
* meso-2,6-Diaminoheptanedioate <=> L-Lysine. meso-2,6-Diaminoheptanedioate <=> L-Lysine + CO2 (R00451, EC 4.1.1.20). Catalysed by diaminopimelate decarboxylase: lysA (EKN56_01045).
* Oxamate + Carbamoyl phosphate <=> Oxalureate. Carbamoyl phosphate + Oxamate <=> Orthophosphate + Oxalureate (R02937, EC 2.1.3.5). Catalysed by oxamate carbamoyltransferase subunit AllF: fdrA (EKN56_03590).
* D-Fructose <=> D-Fructose 1-phosphate. Protein N(pi)-phospho-L-histidine + D-Fructose <=> Protein histidine + D-Fructose 1-phosphate (R03232, EC 2.7.1.202). Catalysed by fructose PTS system EIIBC or EIIC component: fruA (EKN56_01650).
* 2-Carboxy-2,5-dihydro-5-oxofuran-2-acetate <=> 3-Carboxy-cis,cis-muconate (R03307, EC 5.5.1.2). Catalysed by 3-carboxy-cis,cis-muconate cycloisomerase: EKN56_03490.
* 2-Carboxy-2,5-dihydro-5-oxofuran-2-acetate <=> 2-Oxo-2,3-dihydrofuran-5-acetate. 2-Carboxy-2,5-dihydro-5-oxofuran-2-acetate <=> 2-Oxo-2,3-dihydrofuran-5-acetate + CO2 (R03470, EC 4.1.1.44). Catalysed by 4-carboxymuconolactone decarboxylase: EKN56_09645.
* D-Allose 6-phosphate <=> D-Allulose 6-phosphate (R09030, EC 5.3.1.6). Catalysed by ribose 5-phosphate isomerase B: rpiB.
* O-Phospho-L-serine <=> 3-Phosphonooxypyruvate. O-Phospho-L-serine + 2-Oxoglutarate <=> 3-Phosphonooxypyruvate + L-Glutamate (R04173, EC 2.6.1.52). Catalysed by phosphoserine aminotransferase: serC (EKN56_05070).
* 2,3,4,5-Tetrahydrodipicolinate <=> (2S,4S)-4-Hydroxy-2,3,4,5-tetrahydrodipicolinate. 2,3,4,5-Tetrahydrodipicolinate + NAD+ + H2O <=> (2S,4S)-4-Hydroxy-2,3,4,5-tetrahydrodipicolinate + NADH + H+ (R04198, EC 1.17.1.8). Catalysed by 4-hydroxy-tetrahydrodipicolinate reductase: EKN56_14150.
* 2,3,4,5-Tetrahydrodipicolinate <=> (2S,4S)-4-Hydroxy-2,3,4,5-tetrahydrodipicolinate. 2,3,4,5-Tetrahydrodipicolinate + NADP+ + H2O <=> (2S,4S)-4-Hydroxy-2,3,4,5-tetrahydrodipicolinate + NADPH + H+ (R04199, EC 1.17.1.8). Catalysed by 4-hydroxy-tetrahydrodipicolinate reductase: EKN56_14150.
* Protoanemonin <=> cis-Acetylacrylate. Protoanemonin + H2O <=> cis-Acetylacrylate (R05510, EC 3.1.1.45). Catalysed by carboxymethylenebutenolidase: EKN56_11305.
* 2,3,4,5-Tetrahydrodipicolinate <=> N-Succinyl-2-L-amino-6-oxoheptanedioate. Succinyl-CoA + 2,3,4,5-Tetrahydrodipicolinate + H2O <=> CoA + N-Succinyl-2-L-amino-6-oxoheptanedioate (R04365, EC 2.3.1.117). Catalysed by 2,3,4,5-tetrahydropyridine-2,6-dicarboxylate N-succinyltransferase: dapD (EKN56_04015).
* N-Succinyl-LL-2,6-diaminoheptanedioate <=> N-Succinyl-2-L-amino-6-oxoheptanedioate. N-Succinyl-LL-2,6-diaminoheptanedioate + 2-Oxoglutarate <=> N-Succinyl-2-L-amino-6-oxoheptanedioate + L-Glutamate (R04475, EC 2.6.1.17). Catalysed by acetylornithine/N-succinyldiaminopimelate aminotransferase: EKN56_18690.
* cis-4-Carboxymethylenebut-2-en-4-olide <=> 2-Maleylacetate. cis-4-Carboxymethylenebut-2-en-4-olide + H2O <=> 2-Maleylacetate (R03893, EC 3.1.1.45). Catalysed by carboxymethylenebutenolidase: EKN56_11305.
* Chloroacetaldehyde <=> Chloroacetic acid. Chloroacetaldehyde + NAD+ + H2O <=> Chloroacetic acid + NADH + H+ (R05286, EC 1.2.1.3). Catalysed by aldehyde dehydrogenase (NAD+): EKN56_14825.
* Chloroacetic acid <=> Glycolate. Chloroacetic acid + H2O <=> Glycolate + Hydrochloric acid (R05287, EC 3.8.1.3). Catalysed by haloacetate dehalogenase: EKN56_19885.
* trans-3-Chloro-2-propene-1-ol <=> trans-3-Chloroallyl aldehyde. trans-3-Chloro-2-propene-1-ol + NAD+ <=> trans-3-Chloroallyl aldehyde + NADH + H+ (R05233, EC 1.1.1.1). Catalysed by S-(hydroxymethyl)glutathione dehydrogenase / alcohol dehydrogenase: EKN56_07775; acetaldehyde dehydrogenase / alcohol dehydrogenase: adhE.
* trans-3-Chloroallyl aldehyde <=> trans-3-Chloroacrylic acid. trans-3-Chloroallyl aldehyde + H2O <=> trans-3-Chloroacrylic acid + 2 H+ (R05237, EC 1.2.1.3). Catalysed by aldehyde dehydrogenase (NAD+): EKN56_14825.
* cis-3-Chloro-2-propene-1-ol <=> cis-3-Chloroallyl aldehyde. cis-3-Chloro-2-propene-1-ol + NAD+ <=> cis-3-Chloroallyl aldehyde + NADH + H+ (R05234, EC 1.1.1.1). Catalysed by S-(hydroxymethyl)glutathione dehydrogenase / alcohol dehydrogenase: EKN56_07775; acetaldehyde dehydrogenase / alcohol dehydrogenase: adhE.
* cis-3-Chloroallyl aldehyde <=> cis-3-Chloroacrylic acid. cis-3-Chloroallyl aldehyde + H2O <=> cis-3-Chloroacrylic acid + 2 H+ (R05238, EC 1.2.1.3). Catalysed by aldehyde dehydrogenase (NAD+): EKN56_14825.
* Lactoyl-CoA <=> (S)-Lactate. Lactoyl-CoA + Acetate <=> (S)-Lactate + Acetyl-CoA (R05508, EC 2.8.3.1). Catalysed by propionate CoA-transferase: EKN56_03410.
* cis-2-Chloro-4-carboxymethylenebut-2-en-1,4-olide <=> 2-Chloromaleylacetate. cis-2-Chloro-4-carboxymethylenebut-2-en-1,4-olide + H2O <=> 2-Chloromaleylacetate (R05511, EC 3.1.1.45). Catalysed by carboxymethylenebutenolidase: EKN56_11305.
* trans-4-Carboxymethylenebut-2-en-4-olide <=> 2-Maleylacetate. trans-4-Carboxymethylenebut-2-en-4-olide + H2O <=> 2-Maleylacetate (R06838, EC 3.1.1.45). Catalysed by carboxymethylenebutenolidase: EKN56_11305.
* Biuret <=> Urea-1-carboxylate. Biuret + H2O <=> Urea-1-carboxylate + Ammonia (R05563, EC 3.5.1.84). Catalysed by biuret amidohydrolase: EKN56_03600.
* D-Mannonate <=> 2-Dehydro-3-deoxy-D-gluconate. D-Mannonate <=> 2-Dehydro-3-deoxy-D-gluconate + H2O (R05606, EC 4.2.1.8). Catalysed by mannonate dehydratase: uxuA (EKN56_02325); mannonate dehydratase: EKN56_00535, EKN56_18695.
* 2,5-Dichloro-carboxymethylenebut-2-en-4-olide <=> 2,5-Dichloro-4-oxohex-2-enedioate. 2,5-Dichloro-carboxymethylenebut-2-en-4-olide + H2O <=> 2,5-Dichloro-4-oxohex-2-enedioate (R06835, EC 3.1.1.45). Catalysed by carboxymethylenebutenolidase: EKN56_11305.
* 1-Hydroxymethylnaphthalene <=> 1-Naphthaldehyde. 1-Hydroxymethylnaphthalene + NAD+ <=> 1-Naphthaldehyde + NADH + H+ (R06917, EC 1.1.1.1). Catalysed by S-(hydroxymethyl)glutathione dehydrogenase / alcohol dehydrogenase: EKN56_07775; acetaldehyde dehydrogenase / alcohol dehydrogenase: adhE.
* (2-Naphthyl)methanol <=> 2-Naphthaldehyde. (2-Naphthyl)methanol + NAD+ <=> 2-Naphthaldehyde + NADH + H+ (R06927, EC 1.1.1.1). Catalysed by S-(hydroxymethyl)glutathione dehydrogenase / alcohol dehydrogenase: EKN56_07775; acetaldehyde dehydrogenase / alcohol dehydrogenase: adhE.
* 3-Hydroxy-5-oxohexanoate <=> 3-Hydroxy-5-oxohexanoyl-CoA. 3-Hydroxy-5-oxohexanoate + Acetyl-CoA <=> 3-Hydroxy-5-oxohexanoyl-CoA + Acetate (R07832, EC 2.8.3.8). Catalysed by acetate CoA/acetoacetate CoA-transferase alpha subunit: atoD (EKN56_01465), atoD (EKN56_15045), atoD (EKN56_18030); acetate CoA/acetoacetate CoA-transferase beta subunit: EKN56_01470, EKN56_15040, EKN56_18035.
* Trinitrotoluene <=> 4-Hydroxylamino-2,6-dinitrotoluene. Trinitrotoluene + 2 NADPH + 2 H+ <=> 4-Hydroxylamino-2,6-dinitrotoluene + 2 NADP+ + H2O (R08014, EC 1.-.-.-). Catalysed by N-ethylmaleimide reductase: EKN56_07895, EKN56_07930.
* 2,4-Diamino-6-nitrotoluene <=> 2,4-Diamino-6-hydroxylaminotoluene (R08034, EC 1.12.99.6). Catalysed by hydrogenase large subunit: hybC (EKN56_18090); hydrogenase small subunit: hybO (EKN56_18105).
* Trinitrotoluene <=> 4-Hydroxylamino-2,6-dinitrotoluene. Trinitrotoluene + 2 NADH + 2 H+ <=> 4-Hydroxylamino-2,6-dinitrotoluene + 2 NAD+ + H2O (R08017, EC 1.-.-.-). Catalysed by N-ethylmaleimide reductase: EKN56_07895, EKN56_07930.
* Trinitrotoluene <=> 2-Hydroxylamino-4,6-dinitrotoluene. Trinitrotoluene + 2 NADH + 2 H+ <=> 2-Hydroxylamino-4,6-dinitrotoluene + 2 NAD+ + H2O (R08042, EC 1.-.-.-). Catalysed by N-ethylmaleimide reductase: EKN56_07895, EKN56_07930.
* 5-Fluoromuconolactone <=> 2-Maleylacetate. 5-Fluoromuconolactone + H2O <=> 2-Maleylacetate + Hydrofluoric acid (R08120, EC 3.1.1.45). Catalysed by carboxymethylenebutenolidase: EKN56_11305.
* 4-Fluoromuconolactone <=> 2-Maleylacetate. 4-Fluoromuconolactone + H2O <=> 2-Maleylacetate + Hydrofluoric acid (R08121, EC 3.1.1.45). Catalysed by carboxymethylenebutenolidase: EKN56_11305.
* 2,3,5-Trichlorodienelactone <=> 2,3,5-Trichloromaleylacetate. 2,3,5-Trichlorodienelactone + H2O <=> 2,3,5-Trichloromaleylacetate (R09136, EC 3.1.1.45). Catalysed by carboxymethylenebutenolidase: EKN56_11305.
* 3-Chloro-2-methyldienelactone <=> 3-Chloro-2-methylmaleylacetate. 3-Chloro-2-methyldienelactone + H2O <=> 3-Chloro-2-methylmaleylacetate (R09220, EC 3.1.1.45). Catalysed by carboxymethylenebutenolidase: EKN56_11305.
* 2-Chloro-5-methyl-cis-dienelactone <=> 2-Chloro-5-methylmaleylacetate. 2-Chloro-5-methyl-cis-dienelactone + H2O <=> 2-Chloro-5-methylmaleylacetate (R09222, EC 3.1.1.45). Catalysed by carboxymethylenebutenolidase: EKN56_11305.
* Ethanol <=> Acetaldehyde. Ethanol + Ubiquinone <=> Acetaldehyde + Ubiquinol (R09479, EC 1.1.5.5). Catalysed by alcohol dehydrogenase (quinone), cytochrome c subunit: EKN56_19510.
* 2-Amino-2-deoxy-D-gluconate <=> D-Glucosaminate-6-phosphate. 2-Amino-2-deoxy-D-gluconate + Protein N(pi)-phospho-L-histidine <=> D-Glucosaminate-6-phosphate + Protein histidine (R10407, EC 2.7.1.203). Catalysed by D-glucosaminate PTS system EIIA component: EKN56_11360; D-glucosaminate PTS system EIIB component: EKN56_11355; D-glucosaminate PTS system EIIC component: EKN56_11350; D-glucosaminate PTS system EIID component: EKN56_11345.
* D-Glucosaminate-6-phosphate <=> 2-Dehydro-3-deoxy-6-phospho-D-gluconate. D-Glucosaminate-6-phosphate <=> 2-Dehydro-3-deoxy-6-phospho-D-gluconate + Ammonia (R10408, EC 4.3.1.29). Catalysed by D-glucosaminate-6-phosphate ammonia-lyase: EKN56_11340.

## Other genes on the map
* EKN56_15350: 5-dehydro-4-deoxy-D-glucuronate isomerase [K01815; EC 5.3.1.17]
* EKN56_14575: trimethylamine N-oxide reductase cytochrome c-type subunit [K03532]
* EKN56_15810: cytochrome C [K03532]
* torD (EKN56_14585): molecular chaperone TorD [K03533]
* fdx (EKN56_17650): ISC system 2Fe-2S type ferredoxin [K04755]
* EKN56_09395: cytochrome C [K07821]

## Modules complete in this genome
* Pentose phosphate pathway (Pentose phosphate cycle) (M00004)
* Pentose phosphate pathway, oxidative phase, glucose-6P => ribulose-5P (M00006)
* Pentose phosphate pathway, non-oxidative phase, fructose-6P => ribose-5P (M00007)
* Entner-Doudoroff pathway, glucose-6P => glyceraldehyde-3P + pyruvate (M00008)
* Assimilatory sulfate reduction, sulfate => H2S (M00176)
* Homoprotocatechuate degradation, homoprotocatechuate => 2-oxohept-3-enedioate (M00533)
* Ascorbate degradation, ascorbate => D-xylulose-5P (M00550)
* Galacturonate degradation, bacteria, galacturonate => pyruvate + glyceraldehyde-3P (M00631)
* Phosphate acetyltransferase-acetate kinase pathway, acetyl-CoA => acetate (M00579)
* CAM (Crassulacean acid metabolism), dark (M00168)
